A KEGG organism pathway
Organism: Baekduia alba (Prokaryotes > Bacteria > Actinomycetota > Baekduia) (part 2 of 3)
Projected from a reference pathway through KEGG orthologs, so not all of it need apply to this organism.

Further reactions
  10-Formyltetrahydrofolate <=> 5,10-Methenyltetrahydrofolate. 5,10-Methenyltetrahydrofolate + H2O <=> 10-Formyltetrahydrofolate + H+ (R01655, EC 3.5.4.9). Catalysed by methylenetetrahydrofolate dehydrogenase (NADP+) / methenyltetrahydrofolate cyclohydrolase: folD_1 (DSM104299_02575), folD_2 (DSM104299_03624), folD_3 (DSM104299_03637).
  5,10-Methenyltetrahydrofolate <=> 5,10-Methylenetetrahydrofolate. 5,10-Methylenetetrahydrofolate + NADP+ <=> 5,10-Methenyltetrahydrofolate + NADPH (R01220, EC 1.5.1.5). Catalysed by methylenetetrahydrofolate dehydrogenase (NADP+) / methenyltetrahydrofolate cyclohydrolase: folD_1, folD_2, folD_3.
  5,10-Methylenetetrahydrofolate <=> 5-Methyltetrahydrofolate. 5-Methyltetrahydrofolate + NAD+ <=> 5,10-Methylenetetrahydrofolate + NADH + H+ (R07168, EC 1.5.1.54). Catalysed by methylenetetrahydrofolate reductase (NADH): metF (DSM104299_00659), DSM104299_03631.
  5-Aminopentanal <=> 5-Aminopentanoate. 5-Aminopentanal + NAD+ + H2O <=> 5-Aminopentanoate + NADH + H+ (R12215, EC 1.2.1.19). Catalysed by aminobutyraldehyde dehydrogenase: prr (DSM104299_03773).
  Phosphoenolpyruvate <=> (2R)-O-Phospho-3-sulfolactate. (2R)-O-Phospho-3-sulfolactate <=> Sulfite + Phosphoenolpyruvate (R07476, EC 4.4.1.19). Catalysed by phosphosulfolactate synthase: yitD (DSM104299_00088).
  (2R)-3-Sulfolactate <=> 3-Sulfopyruvate. (2R)-3-Sulfolactate + NAD+ <=> 3-Sulfopyruvate + NADH + H+ (R07136, EC 1.1.1.37). Catalysed by malate dehydrogenase: mdh.
  D-Glyceraldehyde <=> D-Glycerate. D-Glyceraldehyde + H2O + Acceptor <=> D-Glycerate + Reduced acceptor (R10324, EC 1.2.99.8). Catalysed by glyceraldehyde dehydrogenase small subunit: coxS (DSM104299_05460).
  L-Aspartate <=> 4-Phospho-L-aspartate. ATP + L-Aspartate <=> ADP + 4-Phospho-L-aspartate (R00480, EC 2.7.2.4). Catalysed by aspartate kinase: ask (DSM104299_01024).
  4-Phospho-L-aspartate <=> L-Aspartate 4-semialdehyde. L-Aspartate 4-semialdehyde + Orthophosphate + NADP+ <=> 4-Phospho-L-aspartate + NADPH + H+ (R02291, EC 1.2.1.11). Catalysed by aspartate-semialdehyde dehydrogenase: asd (DSM104299_01025).
  2-Dehydro-3-deoxy-D-gluconate <=> 2-Dehydro-3-deoxy-6-phospho-D-gluconate. ATP + 2-Dehydro-3-deoxy-D-gluconate <=> ADP + 2-Dehydro-3-deoxy-6-phospho-D-gluconate (R01541, EC 2.7.1.45). Catalysed by 2-dehydro-3-deoxygluconokinase: DSM104299_02166.
  3-Oxopropanoate <=> Acetyl-CoA. 3-Oxopropanoate + CoA + NAD+ <=> Acetyl-CoA + CO2 + NADH + H+ (R00705, EC 1.2.1.18, 1.2.1.27). Catalysed by malonate-semialdehyde dehydrogenase (acetylating) / methylmalonate-semialdehyde dehydrogenase: bauC (DSM104299_00172), iolA_1 (DSM104299_03375), iolA_2 (DSM104299_03775).
  3-Oxopropanoate <=> Acetyl-CoA. 3-Oxopropanoate + CoA + NADP+ <=> Acetyl-CoA + CO2 + NADPH + H+ (R00706, EC 1.2.1.18). Catalysed by malonate-semialdehyde dehydrogenase (acetylating) / methylmalonate-semialdehyde dehydrogenase: bauC, iolA_1, iolA_2.
  D-Fructose 6-phosphate <=> D-Fructose 1,6-bisphosphate. ATP + D-Fructose 6-phosphate <=> ADP + D-Fructose 1,6-bisphosphate (R00756, EC 2.7.1.11). Catalysed by ATP-dependent phosphofructokinase / diphosphate-dependent phosphofructokinase: pfp (DSM104299_00430).
  2-Oxo-2,3-dihydrofuran-5-acetate <=> 3-Oxoadipate. 2-Oxo-2,3-dihydrofuran-5-acetate + H2O <=> 3-Oxoadipate (R02991, EC 3.1.1.24). Catalysed by 3-oxoadipate enol-lactonase: DSM104299_02712, catD (DSM104299_03156); 3-oxoadipate enol-lactonase / 4-carboxymuconolactone decarboxylase: DSM104299_03157.
  4,5-Dihydroxyphthalate <=> 3,4-Dihydroxybenzoate. 4,5-Dihydroxyphthalate <=> 3,4-Dihydroxybenzoate + CO2 (R01635, EC 4.1.1.55). Catalysed by 4,5-dihydroxyphthalate decarboxylase: DSM104299_04054.
  (Z)-But-2-ene-1,2,3-tricarboxylate <=> (2S,3R)-3-Hydroxybutane-1,2,3-tricarboxylate. (2S,3R)-3-Hydroxybutane-1,2,3-tricarboxylate <=> (Z)-But-2-ene-1,2,3-tricarboxylate + H2O (R04425, EC 4.2.1.99). Catalysed by aconitate hydratase A / 2-methylisocitrate dehydratase: acn.
  Acetaldehyde <=> Acetate. Acetaldehyde + NAD+ + H2O <=> Acetate + NADH + H+ (R00710, EC 1.2.1.3). Catalysed by aldehyde dehydrogenase (NAD+): aldA (DSM104299_01198), styD_2 (DSM104299_04127).
  Acetate <=> Acetyl-CoA. ATP + Acetate + CoA <=> ADP + Acetyl-CoA + Orthophosphate (R00229, EC 6.2.1.13). Catalysed by acetate---CoA ligase (ADP-forming): fcs1 (DSM104299_00482).
  Glycolate <=> Glyoxylate. Glycolate + Oxygen <=> Glyoxylate + Hydrogen peroxide (R00475, EC 1.1.3.15). Catalysed by glycolate dehydrogenase FAD-linked subunit: DSM104299_02857, DSM104299_05582.
  Glycolate <=> Glyoxylate. Glycolate + Acceptor <=> Glyoxylate + Reduced acceptor (R00476, EC 1.1.99.14). Catalysed by glycolate dehydrogenase FAD-linked subunit: DSM104299_02857, DSM104299_05582.
  Glycolate <=> Glyoxylate. Glycolate + NAD+ <=> Glyoxylate + NADH + H+ (R00717, EC 1.1.1.26). Catalysed by glyoxylate reductase: ghrB.
  Succinate + 2-Hydroxy-2,4-pentadienoate <=> 2-Hydroxy-6-oxonona-2,4-diene-1,9-dioate. 2-Hydroxy-2,4-pentadienoate + Succinate <=> 2-Hydroxy-6-oxonona-2,4-diene-1,9-dioate + H2O (R02603, EC 3.7.1.14). Catalysed by 2-hydroxy-6-oxonona-2,4-dienedioate hydrolase: hsaD, xylF_5.
  Pyruvate <=> Phosphoenolpyruvate. ATP + Pyruvate <=> ADP + Phosphoenolpyruvate (R00200, EC 2.7.1.40). Catalysed by pyruvate kinase: pyk (DSM104299_00650).
  Phosphoenolpyruvate <=> Enolpyruvoyl-2-diphospho-5'-guanosine. Phosphoenolpyruvate + GTP <=> Enolpyruvoyl-2-diphospho-5'-guanosine + Diphosphate (R12646, EC 2.7.7.105). Catalysed by 2-phospho-L-lactate/phosphoenolpyruvate guanylyltransferase: fbiD.
  Enolpyruvoyl-2-diphospho-5'-guanosine + 7,8-Didemethyl-8-hydroxy-5-deazariboflavin <=> Dehydro coenzyme F420-0. Enolpyruvoyl-2-diphospho-5'-guanosine + 7,8-Didemethyl-8-hydroxy-5-deazariboflavin <=> GMP + Dehydro coenzyme F420-0 (R12648, EC 2.7.8.28). Catalysed by LPPG:FO 2-phospho-L-lactate transferase: fbiA.
  Pyruvate <=> Acetyl-CoA. Pyruvate + CoA + NAD+ <=> Acetyl-CoA + CO2 + NADH + H+ (R00209, EC 1.2.1.104). Catalysed by pyruvate dehydrogenase E1 component subunit alpha: acoA_1 (DSM104299_00297); pyruvate dehydrogenase E1 component subunit beta: dxs_1 (DSM104299_00296); pyruvate dehydrogenase E1 component: aceE_1 (DSM104299_00908), aceE_2 (DSM104299_01780); dihydrolipoyl dehydrogenase: lpdC_1 (DSM104299_00302), lpd_1 (DSM104299_00417), DSM104299_00910, lpdC_2 (DSM104299_01782); pyruvate dehydrogenase E2 component (dihydrolipoyllysine-residue acetyltransferase): odhB (DSM104299_00410), aceF (DSM104299_00909), pdhC (DSM104299_01781), sucB (DSM104299_05646).
  Pyruvate + Succinate semialdehyde <=> 2,4-Dihydroxyhept-2-enedioate. Succinate semialdehyde + Pyruvate <=> 2,4-Dihydroxyhept-2-enedioate (R01647, EC 4.1.2.52). Catalysed by 4-hydroxy-2-oxoheptanedioate aldolase: hpcH (DSM104299_02050).
  Succinate semialdehyde <=> Succinate. Succinate semialdehyde + NAD+ + H2O <=> Succinate + NADH + H+ (R00713, EC 1.2.1.16). Catalysed by succinate-semialdehyde dehydrogenase / glutarate-semialdehyde dehydrogenase: sad_1, sad_2, sad_3.
  Succinate semialdehyde <=> Succinate. Succinate semialdehyde + NADP+ + H2O <=> Succinate + NADPH + H+ (R00714, EC 1.2.1.16, 1.2.1.79). Catalysed by succinate-semialdehyde dehydrogenase / glutarate-semialdehyde dehydrogenase: sad_1, sad_2, sad_3.
  (S)-3-Hydroxybutanoyl-CoA <=> Acetoacetyl-CoA. (S)-3-Hydroxybutanoyl-CoA + NADP+ <=> Acetoacetyl-CoA + NADPH + H+ (R01976, EC 1.1.1.157). Catalysed by 3-hydroxybutyryl-CoA dehydrogenase: fadB2_1, fadB_1, fadB2_2, paaH, mmgB.
  Oxaloacetate <=> Phosphoenolpyruvate. GTP + Oxaloacetate <=> GDP + Phosphoenolpyruvate + CO2 (R00431, EC 4.1.1.32). Catalysed by phosphoenolpyruvate carboxykinase (GTP): pckG (DSM104299_01898).
  Oxaloacetate <=> Phosphoenolpyruvate. ITP + Oxaloacetate <=> IDP + Phosphoenolpyruvate + CO2 (R00726, EC 4.1.1.32). Catalysed by phosphoenolpyruvate carboxykinase (GTP): pckG.
  Adipate semialdehyde <=> Adipate. Adipate semialdehyde + NADP+ + H2O <=> Adipate + NADPH + H+ (R05099, EC 1.2.1.4). Catalysed by NADP-dependent aldehyde dehydrogenase: aldH (DSM104299_01704).
  L-Glutamate <=> L-Glutamine. 2 L-Glutamate + 2 Oxidized ferredoxin <=> L-Glutamine + 2-Oxoglutarate + 2 Reduced ferredoxin + 2 H+ (R00021, EC 1.4.7.1). Catalysed by glutamate synthase (ferredoxin): gltB (DSM104299_04406).
  L-Glutamate <=> L-Glutamine. 2 L-Glutamate + NADP+ <=> L-Glutamine + 2-Oxoglutarate + NADPH + H+ (R00114, EC 1.4.1.13). Catalysed by glutamate synthase (NADPH) small chain: gltD.
  L-Glutamate <=> 2-Oxoglutarate. L-Glutamate + NAD+ + H2O <=> 2-Oxoglutarate + Ammonia + NADH + H+ (R00243, EC 1.4.1.3). Catalysed by glutamate dehydrogenase (NAD(P)+): gdhA.
  2-Oxoglutarate <=> Succinyl-CoA. 2-Oxoglutarate + CoA + NAD+ <=> Succinyl-CoA + CO2 + NADH + H+ (R08549, EC 1.2.1.105). Catalysed by dihydrolipoyl dehydrogenase: lpdC_1, lpd_1, DSM104299_00910, lpdC_2; multifunctional 2-oxoglutarate metabolism enzyme: odhA (DSM104299_00626).
  L-Glutamate <=> 4-Aminobutanoate. L-Glutamate <=> 4-Aminobutanoate + CO2 (R00261, EC 4.1.1.15). Catalysed by glutamate decarboxylase: gadA (DSM104299_03936).
  L-Glutamate <=> L-Glutamyl-tRNA(Glu). tRNA(Glu) + L-Glutamate + ATP <=> L-Glutamyl-tRNA(Glu) + Diphosphate + AMP (R05578, EC 6.1.1.17). Catalysed by glutamyl-tRNA synthetase: gltX (DSM104299_02555), gltX1 (DSM104299_03280).
  L-Glutamyl-tRNA(Glu) <=> (S)-4-Amino-5-oxopentanoate. L-Glutamyl-tRNA(Glu) + NADPH + H+ <=> (S)-4-Amino-5-oxopentanoate + tRNA(Glu) + NADP+ (R04109, EC 1.2.1.70). Catalysed by glutamyl-tRNA reductase: hemA (DSM104299_05756).
  (S)-4-Amino-5-oxopentanoate <=> 5-Aminolevulinate. 5-Aminolevulinate <=> (S)-4-Amino-5-oxopentanoate (R02272, EC 5.4.3.8). Catalysed by glutamate-1-semialdehyde 2,1-aminomutase: hemL_1 (DSM104299_00550), hemL2 (DSM104299_01869), hemL_2 (DSM104299_05837).
  5-Aminolevulinate <=> Porphobilinogen. 2 5-Aminolevulinate <=> Porphobilinogen + 2 H2O (R00036, EC 4.2.1.24). Catalysed by porphobilinogen synthase: hemB (DSM104299_05839).
  Porphobilinogen <=> Hydroxymethylbilane. 4 Porphobilinogen + H2O <=> Hydroxymethylbilane + 4 Ammonia (R00084, EC 2.5.1.61). Catalysed by hydroxymethylbilane synthase: hemC (DSM104299_05757).
  Hydroxymethylbilane <=> Uroporphyrinogen III. Hydroxymethylbilane <=> Uroporphyrinogen III + H2O (R03165, EC 4.2.1.75). Catalysed by uroporphyrinogen III methyltransferase / synthase: cysG_2 (DSM104299_05758).
  Uroporphyrinogen III <=> Precorrin 2. 2 S-Adenosyl-L-methionine + Uroporphyrinogen III <=> 2 S-Adenosyl-L-homocysteine + Precorrin 2 (R03194, EC 2.1.1.107). Catalysed by uroporphyrin-III C-methyltransferase: nasF (DSM104299_01720); uroporphyrinogen III methyltransferase / synthase: cysG_2.
  3-Phospho-D-glycerate <=> 3-Phosphonooxypyruvate. 3-Phospho-D-glycerate + NAD+ <=> 3-Phosphonooxypyruvate + NADH + H+ (R01513, EC 1.1.1.95). Catalysed by D-3-phosphoglycerate dehydrogenase / 2-oxoglutarate reductase: DSM104299_01818, DSM104299_02017, serA (DSM104299_02602).
  D-Fructose 6-phosphate <=> D-Fructose 1,6-bisphosphate. Diphosphate + D-Fructose 6-phosphate <=> Orthophosphate + D-Fructose 1,6-bisphosphate (R00764, EC 2.7.1.90). Catalysed by ATP-dependent phosphofructokinase / diphosphate-dependent phosphofructokinase: pfp.
  D-Ribose 5-phosphate <=> 5-Phospho-alpha-D-ribose 1-diphosphate. ATP + D-Ribose 5-phosphate <=> AMP + 5-Phospho-alpha-D-ribose 1-diphosphate (R01049, EC 2.7.6.1). Catalysed by ribose-phosphate pyrophosphokinase: prs_1 (DSM104299_01086), prs_2 (DSM104299_03777).
  L-Serine <=> O-Acetyl-L-serine. L-Serine + Acetyl-CoA <=> O-Acetyl-L-serine + CoA (R00586, EC 2.3.1.30). Catalysed by serine O-acetyltransferase: cysE (DSM104299_02570).
  Hydrogen sulfide + O-Acetyl-L-serine <=> Acetate + L-Cysteine. O-Acetyl-L-serine + Hydrogen sulfide <=> L-Cysteine + Acetate (R00897, EC 2.5.1.47). Catalysed by cysteine synthase: cysK (DSM104299_02568).
  L-Serine <=> 5,10-Methylenetetrahydromethanopterin. L-Serine + 5,6,7,8-Tetrahydromethanopterin <=> 5,10-Methylenetetrahydromethanopterin + Glycine + H2O (R09099, EC 2.1.2.1). Catalysed by glycine hydroxymethyltransferase: glyA1_1, glyA1_2, glyA2.
  2-Phospho-D-glycerate <=> 3-Phospho-D-glycerate (R01518, EC 5.4.2.12). Catalysed by 2,3-bisphosphoglycerate-independent phosphoglycerate mutase: gpmI (DSM104299_01648); 2,3-bisphosphoglycerate-independent phosphoglycerate mutase: apgM (DSM104299_01714).
  alpha-D-Glucose 6-phosphate <=> beta-D-Fructose 6-phosphate (R02740, EC 5.3.1.9). Catalysed by glucose-6-phosphate isomerase: DSM104299_01341; glucose/mannose-6-phosphate isomerase: DSM104299_01463.
  Homogentisate <=> 4-Maleylacetoacetate. Homogentisate + Oxygen <=> 4-Maleylacetoacetate (R02519, EC 1.13.11.5). Catalysed by homogentisate 1,2-dioxygenase: hmgA (DSM104299_01744), DSM104299_04055.
  4-Maleylacetoacetate <=> 4-Fumarylacetoacetate (R03181, EC 5.2.1.2). Catalysed by maleylacetoacetate isomerase: DSM104299_04515.
  Benzene-1,2,4-triol <=> 2-Maleylacetate. Benzene-1,2,4-triol + Oxygen <=> 2-Maleylacetate (R03891, EC 1.13.11.37). Catalysed by hydroxyquinol 1,2-dioxygenase: chqB_1 (DSM104299_00448).
  Benzene-1,2,4-triol <=> 3-Hydroxy-cis,cis-muconate. Benzene-1,2,4-triol + Oxygen <=> 3-Hydroxy-cis,cis-muconate (R04061, EC 1.13.11.37). Catalysed by hydroxyquinol 1,2-dioxygenase: chqB_1.
  3-Fumarylpyruvate <=> Fumarate + Pyruvate. 3-Fumarylpyruvate + H2O <=> Fumarate + Pyruvate (R01085, EC 3.7.1.5). Catalysed by acylpyruvate hydrolase: DSM104299_00466.
  4-Hydroxybenzoate <=> Phenol. 4-Hydroxybenzoate <=> Phenol + CO2 (R01238, EC 4.1.1.61). Catalysed by flavin prenyltransferase: ubiX (DSM104299_02054).
  3,4-Dihydroxybenzoate <=> 3-Carboxy-cis,cis-muconate. 3,4-Dihydroxybenzoate + Oxygen <=> 3-Carboxy-cis,cis-muconate (R01631, EC 1.13.11.3). Catalysed by protocatechuate 3,4-dioxygenase, alpha subunit: pcaG (DSM104299_03154); protocatechuate 3,4-dioxygenase, beta subunit: pcaH (DSM104299_03153).
  Formate <=> CO2. Formate + NAD+ <=> H+ + CO2 + NADH (R00519, EC 1.17.1.9). Catalysed by formate dehydrogenase major subunit: fdhA_1 (DSM104299_00880), fdnG-3 (DSM104299_00881); formate dehydrogenase iron-sulfur subunit: DSM104299_00882.
  4-Nitrophenol <=> 4-Nitrocatechol. 4-Nitrophenol + Oxygen + NADH + H+ <=> 4-Nitrocatechol + NAD+ + H2O (R03023, EC 1.14.13.29). Catalysed by 4-nitrophenol 2-monooxygenase / 4-nitrocatechol 4-monooxygenase, oxygenase component: npcA (DSM104299_02060).
  4-Hydroxybenzoate <=> 3,4-Dihydroxybenzoate. 4-Hydroxybenzoate + Oxygen + NADPH + H+ <=> 3,4-Dihydroxybenzoate + NADP+ + H2O (R01298, EC 1.14.13.2). Catalysed by p-hydroxybenzoate 3-monooxygenase: praI (DSM104299_03149).
  2,3-Dihydroxytoluene <=> 2-Hydroxy-6-keto-2,4-heptadienoate. 2,3-Dihydroxytoluene + Oxygen <=> 2-Hydroxy-6-keto-2,4-heptadienoate (R04089, EC 1.13.11.2). Catalysed by catechol 2,3-dioxygenase: catE_1, catE_2.
  Formaldehyde <=> Formate. Formaldehyde + NAD+ + H2O <=> Formate + NADH + H+ (R00604, EC 1.2.1.46). Catalysed by glutathione-independent formaldehyde dehydrogenase: fdhA_2 (DSM104299_03143).
  S-(Hydroxymethyl)glutathione <=> S-Formylglutathione. S-(Hydroxymethyl)glutathione + NAD+ <=> S-Formylglutathione + NADH + H+ (R06983, EC 1.1.1.284). Catalysed by S-(hydroxymethyl)glutathione dehydrogenase / alcohol dehydrogenase: flhA_2 (DSM104299_01054).
  Methylamine <=> N-Methyl-L-glutamate. Methylamine + L-Glutamate <=> Ammonia + N-Methyl-L-glutamate (R01586, EC 2.1.1.21). Catalysed by methylamine---glutamate N-methyltransferase subunit A: DSM104299_03646; methylamine---glutamate N-methyltransferase subunit B: DSM104299_03645; methylamine---glutamate N-methyltransferase subunit C: fni_2 (DSM104299_03644).
  N-Methyl-L-glutamate <=> Formaldehyde. N-Methyl-L-glutamate + Acceptor + H2O <=> L-Glutamate + Formaldehyde + Reduced acceptor (R00609, EC 1.5.99.5). Catalysed by methylglutamate dehydrogenase subunit B: DSM104299_03642.
  D-Gluconic acid <=> 6-Phospho-D-gluconate. ATP + D-Gluconic acid <=> ADP + 6-Phospho-D-gluconate (R01737, EC 2.7.1.12). Catalysed by gluconokinase: xylB_1 (DSM104299_00808).
  2-Dehydro-3-deoxy-D-gluconate <=> (4S)-4,6-Dihydroxy-2,5-dioxohexanoate. 2-Dehydro-3-deoxy-D-gluconate + NAD+ <=> (4S)-4,6-Dihydroxy-2,5-dioxohexanoate + NADH + H+ (R01542, EC 1.1.1.127). Catalysed by 2-dehydro-3-deoxy-D-gluconate 5-dehydrogenase: kduD (DSM104299_03614).
  L-Aspartate 4-semialdehyde <=> (2S,4S)-4-Hydroxy-2,3,4,5-tetrahydrodipicolinate. L-Aspartate 4-semialdehyde + Pyruvate <=> (2S,4S)-4-Hydroxy-2,3,4,5-tetrahydrodipicolinate + H2O (R10147, EC 4.3.3.7). Catalysed by 4-hydroxy-tetrahydrodipicolinate synthase: dapA_2 (DSM104299_02784), dapA_3 (DSM104299_02945), dapA_4 (DSM104299_04059), dapA_5 (DSM104299_05629).
  3-Hydroxypimeloyl-CoA <=> 3-Oxopimeloyl-CoA. 3-Hydroxypimeloyl-CoA + NAD+ <=> 3-Oxopimeloyl-CoA + NADH + H+ (R05305, EC 1.1.1.35). Catalysed by 3-hydroxyacyl-CoA dehydrogenase / enoyl-CoA hydratase / 3-hydroxybutyryl-CoA epimerase: fadJ.
  3-Oxopimeloyl-CoA <=> Glutaryl-CoA. 3-Oxopimeloyl-CoA + CoA <=> Glutaryl-CoA + Acetyl-CoA (R05586, EC 2.3.1.16). Catalysed by acetyl-CoA acyltransferase: fadA_2.
  Xanthine <=> Urate. Xanthine + NAD+ + H2O <=> Urate + NADH + H+ (R02103, EC 1.17.1.4). Catalysed by xanthine dehydrogenase YagR molybdenum-binding subunit: paoC (DSM104299_05630); xanthine dehydrogenase YagS FAD-binding subunit: paoB (DSM104299_05631); xanthine dehydrogenase YagT iron-sulfur-binding subunit: paoA (DSM104299_05632).
  Urate <=> 5-Hydroxyisourate. Urate + Oxygen + H2O <=> 5-Hydroxyisourate + Hydrogen peroxide (R02106, EC 1.7.3.3). Catalysed by urate oxidase / 2-oxo-4-hydroxy-4-carboxy-5-ureidoimidazoline decarboxylase: uao_2 (DSM104299_03333).
  5-Hydroxyisourate <=> 5-Hydroxy-2-oxo-4-ureido-2,5-dihydro-1H-imidazole-5-carboxylate. 5-Hydroxyisourate + H2O <=> 5-Hydroxy-2-oxo-4-ureido-2,5-dihydro-1H-imidazole-5-carboxylate (R06601, EC 3.5.2.17). Catalysed by 5-hydroxyisourate hydrolase: pucM (DSM104299_03350).
  5-Hydroxy-2-oxo-4-ureido-2,5-dihydro-1H-imidazole-5-carboxylate <=> (S)-Allantoin. 5-Hydroxy-2-oxo-4-ureido-2,5-dihydro-1H-imidazole-5-carboxylate <=> (S)-Allantoin + CO2 (R06604, EC 4.1.1.97). Catalysed by urate oxidase / 2-oxo-4-hydroxy-4-carboxy-5-ureidoimidazoline decarboxylase: uao_2.
  (S)-Allantoin <=> Allantoate. (S)-Allantoin + H2O <=> Allantoate (R02425, EC 3.5.2.5). Catalysed by allantoinase: lhyD (DSM104299_00203), allB (DSM104299_03352).
  Urea <=> HCO3- + Ammonia. Urea + 2 H2O <=> HCO3- + 2 Ammonia (R13420, EC 3.5.1.5). Catalysed by urease subunit alpha: ureC (DSM104299_01883); urease subunit gamma/beta: ureA (DSM104299_01882).
  Ammonia <=> L-Glutamine. ATP + L-Glutamate + Ammonia <=> ADP + Orthophosphate + L-Glutamine (R00253, EC 6.3.1.2). Catalysed by glutamine synthetase: glnA_1 (DSM104299_01846), ipuC (DSM104299_01866), DSM104299_03643, glnA_2 (DSM104299_04688), glnA_3 (DSM104299_05535).
  Allantoate <=> (S)-Ureidoglycine. Allantoate + H2O <=> (S)-Ureidoglycine + Ammonia + CO2 (R02423, EC 3.5.3.9). Catalysed by allantoate deiminase: amaB_2 (DSM104299_03324), amaB_3 (DSM104299_03351).
  (S)-Ureidoglycine <=> (S)-Ureidoglycolate. (S)-Ureidoglycine + H2O <=> (S)-Ureidoglycolate + Ammonia (R05554, EC 3.5.3.26). Catalysed by (S)-ureidoglycine aminohydrolase: allE (DSM104299_03327).
  1,3,7-Trimethyluric acid <=> 3,6,8-Trimethylallantoin. 1,3,7-Trimethyluric acid + Oxygen + 2 H2O <=> 3,6,8-Trimethylallantoin + CO2 + Hydrogen peroxide (R07981, EC 1.7.3.3). Catalysed by urate oxidase / 2-oxo-4-hydroxy-4-carboxy-5-ureidoimidazoline decarboxylase: uao_2.
  Acrylic acid <=> Propenoyl-CoA. Acetyl-CoA + Acrylic acid <=> Acetate + Propenoyl-CoA (R05509, EC 2.8.3.12). Catalysed by glutaconate CoA-transferase, subunit A: catI (DSM104299_03150); glutaconate CoA-transferase, subunit B: catJ (DSM104299_03151).
  Acrylic acid <=> Acrylamide. Acrylic acid + Ammonia <=> Acrylamide + H2O (R05551, EC 3.5.1.4). Catalysed by amidase: gatA_1 (DSM104299_00187), nylA_1 (DSM104299_00943), amiB2 (DSM104299_01962), amiA2 (DSM104299_04939).
  Acrylamide <=> Acrylonitrile. Acrylamide <=> Acrylonitrile + H2O (R05379, EC 4.2.1.84). Catalysed by nitrile hydratase subunit alpha: DSM104299_03664; nitrile hydratase subunit beta: DSM104299_03663.
  3'-Phosphoadenylyl sulfate <=> Adenylyl sulfate. 3'-Phosphoadenylyl sulfate + H2O <=> Adenylyl sulfate + Orthophosphate (R00508, EC 3.1.3.7). Catalysed by bifunctional oligoribonuclease and PAP phosphatase NrnA: nrnA (DSM104299_02961).
  O-Succinyl-L-homoserine + Hydrogen sulfide <=> L-Homocysteine + Succinate (R01288, EC 2.5.1.48). Catalysed by cystathionine gamma-synthase: metB (DSM104299_05618).
  Hydrogen sulfide <=> Polysulfide. n Hydrogen sulfide + n Quinone <=> Polysulfide + n Hydroquinone (R10152, EC 1.8.5.4). Catalysed by sulfide:quinone oxidoreductase: DSM104299_02102.
  3-Oxoadipate <=> 2-Maleylacetate. 3-Oxoadipate + NAD+ <=> 2-Maleylacetate + NADH + H+ (R02988, EC 1.3.1.32). Catalysed by maleylacetate reductase: tfdF (DSM104299_00449), DSM104299_01743.
  3-Oxoadipate <=> 2-Maleylacetate. 3-Oxoadipate + NADP+ <=> 2-Maleylacetate + NADPH + H+ (R02989, EC 1.3.1.32). Catalysed by maleylacetate reductase: tfdF, DSM104299_01743.
  Anthraniloyl-CoA <=> 2-Amino-5-oxocyclohex-1-enecarbonyl-CoA. Anthraniloyl-CoA + Oxygen + 2 NADH + 2 H+ <=> 2-Amino-5-oxocyclohex-1-enecarbonyl-CoA + H2O + 2 NAD+ (R03998, EC 1.14.13.40). Catalysed by anthraniloyl-CoA monooxygenase: DSM104299_02068.
  Anthraniloyl-CoA <=> 2-Amino-5-oxocyclohex-1-enecarbonyl-CoA. Anthraniloyl-CoA + Oxygen + 2 NADPH + 2 H+ <=> 2-Amino-5-oxocyclohex-1-enecarbonyl-CoA + H2O + 2 NADP+ (R03999, EC 1.14.13.40). Catalysed by anthraniloyl-CoA monooxygenase: DSM104299_02068.
  Thiosulfate <=> Sulfite. Thiosulfate + Cyanide ion <=> Sulfite + Thiocyanate (R01931, EC 2.8.1.1). Catalysed by thiosulfate/3-mercaptopyruvate sulfurtransferase: sseB (DSM104299_05860).
  Parapyruvate <=> Pyruvate. Parapyruvate <=> 2 Pyruvate (R00008, EC 4.1.3.17). Catalysed by 4-hydroxy-4-methyl-2-oxoglutarate aldolase: ligK_2 (DSM104299_05089).
  D-Glucose 1-phosphate <=> UDP-glucose. UTP + D-Glucose 1-phosphate <=> Diphosphate + UDP-glucose (R00289, EC 2.7.7.9). Catalysed by UTP--glucose-1-phosphate uridylyltransferase: DSM104299_01470, DSM104299_03319.
  UDP-glucose <=> UDP-glucuronate. UDP-glucose + H2O + 2 NAD+ <=> UDP-glucuronate + 2 NADH + 2 H+ (R00286, EC 1.1.1.22). Catalysed by UDPglucose 6-dehydrogenase: tuaD (DSM104299_01461).
  4-Carboxy-4-hydroxy-2-oxoadipate <=> Pyruvate + Oxaloacetate. 4-Carboxy-4-hydroxy-2-oxoadipate <=> Oxaloacetate + Pyruvate (R00350, EC 4.1.3.17). Catalysed by 4-hydroxy-4-methyl-2-oxoglutarate aldolase: ligK_2.
  Ethanol <=> Acetaldehyde. Ethanol + NADP+ <=> Acetaldehyde + NADPH + H+ (R00746, EC 1.1.1.2). Catalysed by alcohol dehydrogenase (NADP+): adhA_1 (DSM104299_01910).
  Ethanol <=> Acetaldehyde. Ethanol + NAD+ <=> Acetaldehyde + NADH + H+ (R00754, EC 1.1.1.1). Catalysed by S-(hydroxymethyl)glutathione dehydrogenase / alcohol dehydrogenase: flhA_2; alcohol dehydrogenase, propanol-preferring: adhA_2 (DSM104299_02451).
  alpha-D-Glucose <=> beta-D-Glucose (R01602, EC 5.1.3.3). Catalysed by aldose 1-epimerase: DSM104299_04704, DSM104299_05024.
  D-Glucono-1,5-lactone <=> D-Gluconic acid. D-Glucono-1,5-lactone + H2O <=> D-Gluconic acid (R01519, EC 3.1.1.17). Catalysed by gluconolactonase: gnl_1 (DSM104299_00186), gnl_2 (DSM104299_04076).
  beta-D-Glucose <=> beta-D-Glucose 6-phosphate. ATP + beta-D-Glucose <=> ADP + beta-D-Glucose 6-phosphate (R01600, EC 2.7.1.2). Catalysed by glucokinase: glkA (DSM104299_01070), nagK (DSM104299_01343), mak (DSM104299_01534).
  alpha-D-Glucose <=> alpha-D-Glucose 6-phosphate. ATP + alpha-D-Glucose <=> ADP + alpha-D-Glucose 6-phosphate (R01786, EC 2.7.1.2). Catalysed by glucokinase: glkA, nagK, mak.
  Butanal <=> Butanoyl-CoA. Butanal + CoA + NAD+ <=> Butanoyl-CoA + NADH + H+ (R01172, EC 1.2.1.10). Catalysed by acetaldehyde dehydrogenase: bphJ, mhpF.
  Butanoyl-CoA <=> Crotonoyl-CoA. Butanoyl-CoA + FAD <=> FADH2 + Crotonoyl-CoA (R01175, EC 1.3.8.1). Catalysed by butyryl-CoA dehydrogenase: acdA_1 (DSM104299_01404), bcd_3 (DSM104299_05634).
  myo-Inositol <=> 2,4,6/3,5-Pentahydroxycyclohexanone. myo-Inositol + NAD+ <=> 2,4,6/3,5-Pentahydroxycyclohexanone + NADH + H+ (R01183, EC 1.1.1.18). Catalysed by myo-inositol 2-dehydrogenase / D-chiro-inositol 1-dehydrogenase: iolG_3 (DSM104299_03370), iolG_7 (DSM104299_05245).

Name of this pathway: Microbial metabolism in diverse environments - Baekduia alba
KEGG pathway bala01120
